Pathway: Nitrogen cycle - Escherichia coli O18:K1 PMV-1 (ExPEC)
KEGG pathway ecoi01310
Organism: Escherichia coli O18:K1 PMV-1 (ExPEC) (Prokaryotes > Bacteria > Enterobacteria > Escherichia)
Derived from the reference map by orthology, which does not show that the pathway is active here.
Class: Pathway map

[Dissimilatory nitrate reduction, nitrate => ammonia (module M00530, complete in this genome)]
1) Nitrate => Nitrite. Nitrite + Acceptor + H2O <=> Nitrate + Reduced acceptor (R00798, EC 1.7.99.-). Catalysed by nitrate reductase / nitrite oxidoreductase, alpha subunit: narG (ECOPMV1_01356), narZ (ECOPMV1_01609); nitrate reductase / nitrite oxidoreductase, beta subunit: narH (ECOPMV1_01357), narY (ECOPMV1_01608); nitrate reductase gamma subunit: narI (ECOPMV1_01359), narV (ECOPMV1_01606); nitrate reductase (cytochrome): napA (ECOPMV1_02366); nitrate reductase (cytochrome), electron transfer subunit: napB (ECOPMV1_02363). Alternatively: Nitrate + Hydroquinone <=> Nitrite + Quinone + H2O (R09497, EC 1.7.5.1). Catalysed by nitrate reductase / nitrite oxidoreductase, alpha subunit: narG, narZ; nitrate reductase / nitrite oxidoreductase, beta subunit: narH, narY; nitrate reductase gamma subunit: narI, narV. Alternatively: 2 Ferrocytochrome + Nitrate <=> 2 Ferricytochrome + Nitrite + H2O (R03071, EC 1.9.6.1). Catalysed by nitrate reductase (cytochrome): napA.
2) Nitrite => Ammonia. Ammonia + 3 NAD+ + 2 H2O <=> Nitrite + 3 NADH + 3 H+ (R00787, EC 1.7.1.15). Catalysed by nitrite reductase (NADH) large subunit: norW_2 (ECOPMV1_03677); nitrite reductase (NADH) small subunit: nirD (ECOPMV1_03678). Alternatively: Ammonia + 2 H2O + 6 Ferricytochrome c <=> Nitrite + 6 Ferrocytochrome c + 6 H+ (R05712, EC 1.7.2.2). Catalysed by nitrite reductase (cytochrome c-552): nrfA (ECOPMV1_04523).

[Modules complete in this genome]
  Dissimilatory nitrate reduction, nitrate => ammonia (M00530)
